One subsystem of consensus_com (YunliEricHsieh/IMIC), a genome-scale metabolic model of an organism or community that the file does not name: 10026 reactions and 4836 genes (part 29 of 47).
The model file names no subsystems; reactions are grouped by the subsystem or pathway that their identifiers have in BiGG, VMH, KEGG or MetaCyc, so a group may be only a fragment of its pathway.

5909. MNXR188131_e4
   D-Glucose [extracellular space] + MNXM73 [cytosol_4] => MNXM23 [cytosol_4] + MNXM1105858 [cytosol_4]
   Genes: HLX46_RS02495 or HLX46_RS10590 or (HLX46_RS02495 and HLX46_RS02480)

5910. MNXR100238_c4
   H+ [extracellular space] + D-Glucose [extracellular space] => MNXM1 [cytosol_4] + MNXM1137670 [cytosol_4]
   Genes: HLX46_RS06960 or HLX46_RS11045

5911. MNXR100236_e6
   D-Glucose [extracellular space] + MNXM3 [cytosol_6] + H2O [cytosol_6] => MNXM1 [cytosol_6] + MNXM40333 [cytosol_6] + MNXM9 [cytosol_6] + MNXM1137670 [cytosol_6]
   Genes: (HLX48_RS00240 and HLX48_RS06435) or (HLX48_RS00245 and HLX48_RS06435 and HLX48_RS10755)

5912. MNXR188131_e6
   D-Glucose [extracellular space] + MNXM73 [cytosol_6] => MNXM23 [cytosol_6] + MNXM1105858 [cytosol_6]
   Genes: HLX48_RS07740 or HLX48_RS11695 or (HLX48_RS07740 and HLX48_RS11695)

5913. MNXR100238_c6
   H+ [extracellular space] + D-Glucose [extracellular space] => MNXM1 [cytosol_6] + MNXM1137670 [cytosol_6]
   Genes: HLX48_RS10735 or HLX48_RS14025

5914. MNXR100236_e2
   D-Glucose [extracellular space] + H2O [cytosol_2] + MNXM3 [cytosol_2] => MNXM1 [cytosol_2] + MNXM40333 [cytosol_2] + MNXM9 [cytosol_2] + MNXM1137670 [cytosol_2]
   Genes: HLX44_RS03055 or HLX44_RS06040 or (HLX44_RS06560 and HLX44_RS11330)

5915. MNXR188131_e2
   D-Glucose [extracellular space] + MNXM73 [cytosol_2] => MNXM23 [cytosol_2] + MNXM1105858 [cytosol_2]
   Genes: HLX44_RS09320 or HLX44_RS11400 or HLX44_RS13825 or (HLX44_RS09320 and HLX44_RS15315) or (HLX44_RS09320 and HLX44_RS15310) or (HLX44_RS01010 and HLX44_RS09320 and HLX44_RS10640) or (HLX44_RS01010 and HLX44_RS09320 and HLX44_RS14685) or (HLX44_RS02470 and HLX44_RS02475 and HLX44_RS02480)

5916. MNXR100238_e2
   H+ [extracellular space] + D-Glucose [extracellular space] => MNXM1 [cytosol_2] + MNXM1137670 [cytosol_2]
   Genes: HLX44_RS21460

5917. MNXR188131_e5
   D-Glucose [extracellular space] + MNXM73 [cytosol_5] => MNXM1105858 [cytosol_5] + MNXM23 [cytosol_5]
   Genes: HLX47_RS08065

5918. MNXR100238_c5
   H+ [extracellular space] + D-Glucose [extracellular space] => MNXM1 [cytosol_5] + MNXM1137670 [cytosol_5]
   Genes: HLX47_RS01145 or HLX47_RS01110 or HLX47_RS03720 or HLX47_RS04990 or HLX47_RS06235 or HLX47_RS12075

5919. MNXR100236_e1
   D-Glucose [extracellular space] + H2O [cytosol_1] + MNXM3 [cytosol_1] => MNXM1 [cytosol_1] + MNXM40333 [cytosol_1] + MNXM9 [cytosol_1] + MNXM1137670 [cytosol_1]
   Genes: HLX43_09585 or (HLX43_09770 and HLX43_11870) or (HLX43_09770 and HLX43_11875) or (HLX43_09770 and HLX43_11880) or (HLX43_07785 and HLX43_09775 and HLX43_16135) or (HLX43_09770 and HLX43_09775 and HLX43_14820)

5920. MNXR188131_e1
   D-Glucose [extracellular space] + MNXM73 [cytosol_1] => MNXM23 [cytosol_1] + MNXM1105858 [cytosol_1]

5921. MNXR100238_c1
   H+ [extracellular space] + D-Glucose [extracellular space] => MNXM1 [cytosol_1] + MNXM1137670 [cytosol_1]
   Genes: HLX43_00650 or HLX43_05480

5922. MNXR188131_e12
   D-Glucose [extracellular space] + MNXM73 [cytosol_12] => MNXM23 [cytosol_12] + MNXM1105858 [cytosol_12]

5923. MNXR100236_c12
   D-Glucose [extracellular space] + H2O [cytosol_12] + MNXM3 [cytosol_12] => MNXM1 [cytosol_12] + MNXM40333 [cytosol_12] + MNXM9 [cytosol_12] + MNXM1137670 [cytosol_12]
   Genes: HLV32_RS00670

5924. MNXR100238_c12
   H+ [extracellular space] + D-Glucose [extracellular space] => MNXM1 [cytosol_12] + MNXM1137670 [cytosol_12]
   Genes: HLV32_RS08580

5925. MNXR100236_e10
   D-Glucose [extracellular space] + H2O [cytosol_10] + MNXM3 [cytosol_10] => MNXM1 [cytosol_10] + MNXM40333 [cytosol_10] + MNXM9 [cytosol_10] + MNXM1137670 [cytosol_10]
   Genes: HLX51_04955 or HLX51_05470

5926. MNXR100238_e10
   H+ [extracellular space] + D-Glucose [extracellular space] => MNXM1 [cytosol_10] + MNXM1137670 [cytosol_10]
   Genes: HLX51_02650

5927. MNXR188131_c10
   D-Glucose [extracellular space] + MNXM73 [cytosol_10] => MNXM23 [cytosol_10] + MNXM1105858 [cytosol_10]

5928. MNXR145407_e10_r
   MNXM23 [cytosol_10] + MNXM1106813 [cytosol_10] => Lactose [extracellular space] + MNXM73 [cytosol_10]

5929. MNXR188315_e12
   H+ [extracellular space] + Lactose [extracellular space] => MNXM1 [cytosol_12] + MNXM1104432 [cytosol_12]
   Genes: HLV32_RS03780

5930. MNXR188318_e12
   H+ [extracellular space] + MNXM1104432 [cytosol_12] => Lactose [extracellular space] + MNXM1 [cytosol_12]
   Genes: HLV32_RS12095

5931. MNXR145407_e10
   Lactose [extracellular space] + MNXM73 [cytosol_10] => MNXM23 [cytosol_10] + MNXM1106813 [cytosol_10]

5932. MNXR188315_e10
   H+ [extracellular space] + Lactose [extracellular space] => MNXM1 [cytosol_10] + MNXM1104432 [cytosol_10]

5933. MNXR188318_e10
   H+ [extracellular space] + MNXM1104432 [cytosol_10] => Lactose [extracellular space] + MNXM1 [cytosol_10]
   Genes: HLX51_03660

5934. MNXR188315_e13
   H+ [extracellular space] + Lactose [extracellular space] => MNXM1 [cytosol_13] + MNXM1104432 [cytosol_13]

5935. MNXR188318_e13
   H+ [extracellular space] + MNXM1104432 [cytosol_13] => Lactose [extracellular space] + MNXM1 [cytosol_13]
   Genes: HLV40_RS08245

5936. MNXR188313_e11
   Lactose [extracellular space] + H2O [cytosol_11] + MNXM3 [cytosol_11] => MNXM1 [cytosol_11] + MNXM40333 [cytosol_11] + MNXM9 [cytosol_11] + MNXM1104432 [cytosol_11]
   Genes: HRD57_08485

5937. MNXR188318_e11
   H+ [extracellular space] + MNXM1104432 [cytosol_11] => Lactose [extracellular space] + MNXM1 [cytosol_11]
   Genes: HRD57_04125

5938. MNXR100236_e13
   D-Glucose [extracellular space] + MNXM3 [cytosol_13] + H2O [cytosol_13] => MNXM1 [cytosol_13] + MNXM40333 [cytosol_13] + MNXM9 [cytosol_13] + MNXM1137670 [cytosol_13]
   Genes: (HLV40_RS06020 and HLV40_RS10230) or (HLV40_RS01065 and HLV40_RS06020 and HLV40_RS10230)

5939. MNXR100238_e13
   H+ [extracellular space] + D-Glucose [extracellular space] => MNXM1 [cytosol_13] + MNXM1137670 [cytosol_13]
   Genes: HLV40_RS11630

5940. MNXR100236_e8
   D-Glucose [extracellular space] + H2O [cytosol_8] + MNXM3 [cytosol_8] => MNXM1 [cytosol_8] + MNXM9 [cytosol_8] + MNXM40333 [cytosol_8] + MNXM1137670 [cytosol_8]
   Genes: HLX50_19845

5941. MNXR100238_c8
   H+ [extracellular space] + D-Glucose [extracellular space] => MNXM1 [cytosol_8] + MNXM1137670 [cytosol_8]
   Genes: HLX50_12750 or HLX50_12775

5942. MNXR100238_e11
   H+ [extracellular space] + D-Glucose [extracellular space] => MNXM1 [cytosol_11] + MNXM1137670 [cytosol_11]
   Genes: HRD57_08495

5943. MNXR100309_c5
   H+ [extracellular space] + Glycerol 3-phosphate [extracellular space] => MNXM1 [cytosol_5] + MNXM66 [cytosol_5]
   Genes: HLX47_RS12810

5944. MNXR100320_c1
   Glycerol 3-phosphate [extracellular space] + H2O [cytosol_1] + MNXM3 [cytosol_1] => MNXM1 [cytosol_1] + MNXM40333 [cytosol_1] + MNXM9 [cytosol_1] + MNXM66 [cytosol_1]
   Genes: HLX51_03150 and HLX51_04135

5945. MNXR100320_c12
   Glycerol 3-phosphate [extracellular space] + H2O [cytosol_12] + MNXM3 [cytosol_12] => MNXM1 [cytosol_12] + MNXM40333 [cytosol_12] + MNXM9 [cytosol_12] + MNXM66 [cytosol_12]
   Genes: HLV40_RS00125 or HLV40_RS00115 or HLV40_RS00130 or HLV40_RS00135 or HLV40_RS00120

5946. MNXR100320_e10
   Glycerol 3-phosphate [extracellular space] + H2O [cytosol_10] + MNXM3 [cytosol_10] => MNXM1 [cytosol_10] + MNXM40333 [cytosol_10] + MNXM9 [cytosol_10] + MNXM66 [cytosol_10]
   Genes: HLX51_03445 and HLX51_04940 and HLX51_04945 and HLX51_04950

5947. MNXR100320_e13
   Glycerol 3-phosphate [extracellular space] + MNXM3 [cytosol_13] + H2O [cytosol_13] => MNXM1 [cytosol_13] + MNXM40333 [cytosol_13] + MNXM9 [cytosol_13] + MNXM66 [cytosol_13]
   Genes: HLV40_RS01055 and HLV40_RS06025

5948. MNXR96460_c5
   3 Sodium [extracellular space] + MNXM128 [cytosol_5] => Calcium [extracellular space] + 3 MNXM27 [cytosol_5]
   Genes: HLX47_RS00780 or HLX47_RS03970 or HLX47_RS03575 or HLX47_RS10045

5949. MNXR96437_e2
   H+ [extracellular space] + MNXM128 [cytosol_2] => Calcium [extracellular space] + MNXM1 [cytosol_2]
   Genes: HLX44_RS20590

5950. MNXR96460_c2
   3 Sodium [extracellular space] + MNXM128 [cytosol_2] => Calcium [extracellular space] + 3 MNXM27 [cytosol_2]
   Genes: HLX44_RS11390 or HLX44_RS20590

5951. MNXR190529_e12
   N-Acetyl-D-glucosamine [extracellular space] + MNXM73 [cytosol_12] => MNXM23 [cytosol_12] + MNXM1105999 [cytosol_12]
   Genes: HLV32_RS04610

5952. MNXR153015_e12
   Arbutin C12H16O7 [extracellular space] + MNXM73 [cytosol_12] => MNXM23 [cytosol_12] + MNXM2806 [cytosol_12]
   Genes: HLV32_RS04590

5953. MNXR151648_e12
   L-Ascorbate [extracellular space] + MNXM73 [cytosol_12] => MNXM23 [cytosol_12] + MNXM733261 [cytosol_12]
   Genes: HLV32_RS11405

5954. MNXR190253_e12
   D-Fructose [extracellular space] + MNXM73 [cytosol_12] => MNXM23 [cytosol_12] + MNXM1104787 [cytosol_12]
   Genes: HLV32_RS06865 or (HLV32_RS02295 and HLV32_RS08770) or (HLV32_RS03605 and HLV32_RS03610) or (HLV32_RS02115 and HLV32_RS05365 and HLV32_RS09475) or (HLV32_RS07010 and HLV32_RS07015 and HLV32_RS07020 and HLV32_RS07025)

5955. MNXR182405_e12
   D-Fructose [extracellular space] + MNXM73 [cytosol_12] => MNXM23 [cytosol_12] + MNXM1107898 [cytosol_12]
   Genes: HLV32_RS08665

5956. MNXR100018_e12
   Galactitol [extracellular space] + MNXM73 [cytosol_12] => MNXM23 [cytosol_12] + MNXM731248 [cytosol_12]

5957. MNXR188093_e12
   D-Glucosamine [extracellular space] + MNXM73 [cytosol_12] => MNXM23 [cytosol_12] + MNXM1104065 [cytosol_12]
   Genes: HLV32_RS10865

5958. MNXR157749_e12
   MNXM1105027 [extracellular space] + MNXM73 [cytosol_12] => MNXM23 [cytosol_12] + MNXM1105855 [cytosol_12]
   Genes: HLV32_RS04590

5959. MNXR159541_e12
   H2O [cytosol_12] + MNXM73 [cytosol_12] + MNXM734566 [extracellular space] => 3 MNXM1 [cytosol_12] + MNXM9 [cytosol_12] + MNXM23 [cytosol_12] + MNXM734566 [cytosol_12]
   Genes: HLV32_RS06585

5960. MNXR192038_e12
   D-Sorbitol [extracellular space] + MNXM73 [cytosol_12] => MNXM23 [cytosol_12] + MNXM1104463 [cytosol_12]
   Genes: HLV32_RS04590

5961. MNXR162947_e12
   MNXM73 [cytosol_12] + MNXM1094283 [extracellular space] => MNXM23 [cytosol_12] + MNXM731056 [cytosol_12]
   Genes: HLV32_RS00830

5962. rxn90068_c8
   MNXM735592 [extracellular space] + MNXM8 [cytosol_8] => MNXM1092863 [extracellular space] + MNXM1 [cytosol_8] + MNXM10 [cytosol_8]
   Genes: HLX50_03195

5963. rxn90077_c8
   MNXM727182 [extracellular space] + MNXM8 [cytosol_8] => MNXM65054 [extracellular space] + MNXM1 [cytosol_8] + MNXM10 [cytosol_8]
   Genes: HLX50_03195

5964. MNXR101956_c2
   2 H+ [extracellular space] + MNXM731950 [cytosol_2] => Nickel [extracellular space] + 2 MNXM1 [cytosol_2]
   Genes: HLX44_RS00525 or HLX44_RS05345 or HLX44_RS11390 or HLX44_RS13765

5965. MNXR101956_e4
   H+ [extracellular space] + MNXM731950 [cytosol_4] => Nickel [extracellular space] + MNXM1 [cytosol_4]
   Genes: HLX46_RS10710

5966. MNXR101956_c7
   2 H+ [extracellular space] + MNXM731950 [cytosol_7] => Nickel [extracellular space] + 2 MNXM1 [cytosol_7]
   Genes: HLX49_RS04480 or HLX49_RS07165 or HLX49_RS13735

5967. MNXR101956_c3
   2 H+ [extracellular space] + MNXM731950 [cytosol_3] => Nickel [extracellular space] + 2 MNXM1 [cytosol_3]
   Genes: HLX45_07175 or HLX45_08435

5968. Nickle (Ni+2) ABC transporter (periplasm)
   ATP [cytosol_14] + Nickel [cytosol_14] + H2O [cytosol_14] => H+ [cytosol_14] + ADP [cytosol_14] + Phosphate [cytosol_14] + Nickel [extracellular space]
   Genes: HLV39_RS03165 or HLV39_RS08945 or HLV39_RS11470 or HLV39_RS14895

5969. MNXR100262_c2
   H+ [extracellular space] + MNXM37 [cytosol_2] => L-Glutamine [extracellular space] + MNXM1 [cytosol_2]
   Genes: HLX44_RS03360 or HLX44_RS21635

5970. export_MNXM1108018_5
   MNXM1108018 [cytosol_5] => Hydrogen [extracellular space]

5971. MNXR190642_e2
   D-Alanyl-D-alanine [extracellular space] + H2O [cytosol_2] + MNXM3 [cytosol_2] => MNXM1 [cytosol_2] + MNXM40333 [cytosol_2] + MNXM9 [cytosol_2] + MNXM1104679 [cytosol_2]
   Genes: (HLX44_RS01840 and HLX44_RS20160 and HLX44_RS20165) or (HLX44_RS03770 and HLX44_RS20170 and HLX44_RS20180) or (HLX44_RS01840 and HLX44_RS20165 and HLX44_RS20170 and HLX44_RS20180)

5972. MNXR154531_e2
   MNXM1092537 [extracellular space] + H2O [cytosol_2] + MNXM3 [cytosol_2] => MNXM1 [cytosol_2] + MNXM40333 [cytosol_2] + MNXM9 [cytosol_2] + MNXM1092537 [cytosol_2]
   Genes: HLX44_RS04955

5973. MNXR174968_e2
   L-alanine-L-glutamate [extracellular space] + H2O [cytosol_2] + MNXM3 [cytosol_2] => MNXM1 [cytosol_2] + MNXM40333 [cytosol_2] + MNXM9 [cytosol_2] + MNXM4026 [cytosol_2]
   Genes: HLX44_RS01840 and HLX44_RS20160 and HLX44_RS20165

5974. MNXR154534_e2
   MNXM1092540 [extracellular space] + H2O [cytosol_2] + MNXM3 [cytosol_2] => MNXM1 [cytosol_2] + MNXM40333 [cytosol_2] + MNXM9 [cytosol_2] + MNXM1092540 [cytosol_2]
   Genes: HLX44_RS04955

5975. MNXR154537_e2
   L alaninylhistidine [extracellular space] + H2O [cytosol_2] + MNXM3 [cytosol_2] => MNXM1 [cytosol_2] + MNXM40333 [cytosol_2] + MNXM9 [cytosol_2] + MNXM1092541 [cytosol_2]
   Genes: HLX44_RS01840 and HLX44_RS20160 and HLX44_RS20165

5976. MNXR154539_e2
   MNXM1092538 [extracellular space] + H2O [cytosol_2] + MNXM3 [cytosol_2] => MNXM1 [cytosol_2] + MNXM40333 [cytosol_2] + MNXM9 [cytosol_2] + MNXM1092538 [cytosol_2]
   Genes: HLX44_RS04955

5977. MNXR154540_e2
   L alaninylleucine [extracellular space] + H2O [cytosol_2] + MNXM3 [cytosol_2] => MNXM1 [cytosol_2] + MNXM40333 [cytosol_2] + MNXM9 [cytosol_2] + MNXM1092542 [cytosol_2]
   Genes: HLX44_RS01840 and HLX44_RS20160 and HLX44_RS20165

5978. MNXR154541_e2
   MNXM1092539 [extracellular space] + H2O [cytosol_2] + MNXM3 [cytosol_2] => MNXM1 [cytosol_2] + MNXM40333 [cytosol_2] + MNXM9 [cytosol_2] + MNXM1092539 [cytosol_2]
   Genes: HLX44_RS04955

5979. MNXR154545_e2
   L alaninylthreonine [extracellular space] + H2O [cytosol_2] + MNXM3 [cytosol_2] => MNXM1 [cytosol_2] + MNXM40333 [cytosol_2] + MNXM9 [cytosol_2] + MNXM1092543 [cytosol_2]
   Genes: HLX44_RS01840 and HLX44_RS20160 and HLX44_RS20165

5980. MNXR154547_e2
   MNXM1092536 [extracellular space] + H2O [cytosol_2] + MNXM3 [cytosol_2] => MNXM1 [cytosol_2] + MNXM40333 [cytosol_2] + MNXM9 [cytosol_2] + MNXM1092536 [cytosol_2]
   Genes: HLX44_RS04955

5981. MNXR154548_e2
   L alaninyltryptophan [extracellular space] + H2O [cytosol_2] + MNXM3 [cytosol_2] => MNXM1 [cytosol_2] + MNXM40333 [cytosol_2] + MNXM9 [cytosol_2] + MNXM1092544 [cytosol_2]
   Genes: HLX44_RS01840 and HLX44_RS20160 and HLX44_RS20165

5982. MNXR96227_e2
   MNXM60 [extracellular space] + H2O [cytosol_2] + MNXM3 [cytosol_2] => MNXM1 [cytosol_2] + MNXM40333 [cytosol_2] + MNXM9 [cytosol_2] + MNXM60 [cytosol_2]
   Genes: HLX44_RS08925

5983. export_MNXM60_2
   MNXM60 [cytosol_2] => MNXM60 [extracellular space]

5984. MNXR96227_e3
   H2O [cytosol_3] + MNXM3 [cytosol_3] + MNXM60 [extracellular space] => MNXM1 [cytosol_3] + MNXM9 [cytosol_3] + MNXM40333 [cytosol_3] + MNXM60 [cytosol_3]
   Genes: HLX45_12690 or HLX45_13045

5985. export_MNXM60_3
   MNXM60 [cytosol_3] => MNXM60 [extracellular space]

5986. MNXR100484_e12
   MNXM60 [extracellular space] => MNXM60 [cytosol_12]
   Genes: none (spontaneous)

5987. MNXR100484_e12_r
   MNXM60 [cytosol_12] => MNXM60 [extracellular space]
   Genes: none (spontaneous)

5988. MNXR96227_e8
   MNXM60 [extracellular space] + H2O [cytosol_8] + MNXM3 [cytosol_8] => MNXM1 [cytosol_8] + MNXM9 [cytosol_8] + MNXM40333 [cytosol_8] + MNXM60 [cytosol_8]
   Genes: HLX50_19005

5989. export_MNXM60_8
   MNXM60 [cytosol_8] => MNXM60 [extracellular space]

5990. MNXR100484_e9
   MNXM60 [extracellular space] => MNXM60 [cytosol_9]

5991. MNXR100484_e9_r
   MNXM60 [cytosol_9] => MNXM60 [extracellular space]

5992. export_MNXM60_12
   MNXM60 [cytosol_12] => MNXM60 [extracellular space]

5993. MNXR153115_e2
   MNXM730562 [extracellular space] + H2O [cytosol_2] + MNXM3 [cytosol_2] => MNXM1 [cytosol_2] + MNXM40333 [cytosol_2] + MNXM9 [cytosol_2] + MNXM730562 [cytosol_2]
   Genes: HLX44_RS11565 and HLX44_RS11570 and HLX44_RS11575

5994. MNXR155042_e2
   MNXM726951 [extracellular space] + H2O [cytosol_2] + MNXM3 [cytosol_2] => MNXM1 [cytosol_2] + MNXM40333 [cytosol_2] + MNXM9 [cytosol_2] + MNXM726951 [cytosol_2]
   Genes: HLX44_RS01840 and HLX44_RS20160 and HLX44_RS20165

5995. MNXR96656_e2
   Cys Gly [extracellular space] + H2O [cytosol_2] + MNXM3 [cytosol_2] => MNXM1 [cytosol_2] + MNXM40333 [cytosol_2] + MNXM9 [cytosol_2] + MNXM683 [cytosol_2]
   Genes: (HLX44_RS01840 and HLX44_RS20160 and HLX44_RS20165) or (HLX44_RS03770 and HLX44_RS20170 and HLX44_RS20180) or (HLX44_RS01840 and HLX44_RS20165 and HLX44_RS20170 and HLX44_RS20180)

5996. MNXR96706_e2
   Choline sulfate [extracellular space] + H2O [cytosol_2] + MNXM3 [cytosol_2] => MNXM1 [cytosol_2] + MNXM40333 [cytosol_2] + MNXM9 [cytosol_2] + MNXM1547 [cytosol_2]
   Genes: HLX44_RS11280 or (HLX44_RS05800 and HLX44_RS05795 and HLX44_RS05790 and HLX44_RS11750)

5997. MNXR97467_e2
   Ala L asp L [extracellular space] + H2O [cytosol_2] + MNXM3 [cytosol_2] => MNXM1 [cytosol_2] + MNXM40333 [cytosol_2] + MNXM9 [cytosol_2] + MNXM40494 [cytosol_2]
   Genes: HLX44_RS04955 or (HLX44_RS03015 and HLX44_RS03020 and HLX44_RS03025 and HLX44_RS03010)

5998. MNXR97468_e2
   Gly glu L C7H11N2O5 [extracellular space] + H2O [cytosol_2] + MNXM3 [cytosol_2] => MNXM1 [cytosol_2] + MNXM40333 [cytosol_2] + MNXM9 [cytosol_2] + MNXM8667 [cytosol_2]
   Genes: HLX44_RS04955 or (HLX44_RS03015 and HLX44_RS03020 and HLX44_RS03025 and HLX44_RS03010)

5999. MNXR97470_e2
   Met L ala L C8H16N2O3S [extracellular space] + H2O [cytosol_2] + MNXM3 [cytosol_2] => MNXM1 [cytosol_2] + MNXM40333 [cytosol_2] + MNXM9 [cytosol_2] + MNXM8868 [cytosol_2]
   Genes: HLX44_RS04955 or (HLX44_RS03015 and HLX44_RS03020 and HLX44_RS03025 and HLX44_RS03010)

6000. MNXR152138_e2
   Gly asp L C6H9N2O5 [extracellular space] + H2O [cytosol_2] + MNXM3 [cytosol_2] => MNXM1 [cytosol_2] + MNXM40333 [cytosol_2] + MNXM9 [cytosol_2] + MNXM731368 [cytosol_2]
   Genes: HLX44_RS04955 or (HLX44_RS03015 and HLX44_RS03020 and HLX44_RS03025 and HLX44_RS03010)

6001. MNXR97472_e2
   Gly pro L C7H12N2O3 [extracellular space] + H2O [cytosol_2] + MNXM3 [cytosol_2] => MNXM1 [cytosol_2] + MNXM40333 [cytosol_2] + MNXM9 [cytosol_2] + MNXM8670 [cytosol_2]
   Genes: HLX44_RS04955 or (HLX44_RS03015 and HLX44_RS03020 and HLX44_RS03025 and HLX44_RS03010)

6002. MNXR97474_e2
   Ala L glu L C8H13N2O5 [extracellular space] + H2O [cytosol_2] + MNXM3 [cytosol_2] => MNXM1 [cytosol_2] + MNXM40333 [cytosol_2] + MNXM9 [cytosol_2] + MNXM8263 [cytosol_2]
   Genes: HLX44_RS04955 or (HLX44_RS03015 and HLX44_RS03020 and HLX44_RS03025 and HLX44_RS03010)

6003. MNXR97479_e2
   Gly asn L C6H11N3O4 [extracellular space] + H2O [cytosol_2] + MNXM3 [cytosol_2] => MNXM1 [cytosol_2] + MNXM40333 [cytosol_2] + MNXM9 [cytosol_2] + MNXM8664 [cytosol_2]
   Genes: HLX44_RS04955 or (HLX44_RS03015 and HLX44_RS03020 and HLX44_RS03025 and HLX44_RS03010)

6004. MNXR155850_e2
   H2O [cytosol_2] + MNXM3 [cytosol_2] + MNXM1092896 [extracellular space] => MNXM1 [cytosol_2] + MNXM40333 [cytosol_2] + MNXM9 [cytosol_2] + MNXM1092896 [cytosol_2]
   Genes: HLX44_RS16495 and HLX44_RS16490 and HLX44_RS16485

6005. MNXR153396_e2
   Deoxyribose [extracellular space] + H2O [cytosol_2] + MNXM3 [cytosol_2] => MNXM1 [cytosol_2] + MNXM40333 [cytosol_2] + MNXM9 [cytosol_2] + MNXM731178 [cytosol_2]
   Genes: HLX44_RS09945 and HLX44_RS09935 and HLX44_RS09940 and HLX44_RS09950

6006. MNXR97977_e2
   ethanesulfonate [extracellular space] + H2O [cytosol_2] + MNXM3 [cytosol_2] => MNXM1 [cytosol_2] + MNXM40333 [cytosol_2] + MNXM9 [cytosol_2] + MNXM7343 [cytosol_2]
   Genes: HLX44_RS11565 and HLX44_RS11570 and HLX44_RS11575

6007. MNXR190998_e2
   H+ [extracellular space] + Decanoate (n-C10:0) [extracellular space] + MNXM3 [cytosol_2] + MNXM727276 [cytosol_2] => MNXM1 [cytosol_2] + MNXM11 [cytosol_2] + MNXM728294 [cytosol_2] + MNXM1092836 [cytosol_2]
   Genes: HLX44_RS04150

6008. MNXR191002_e2
   H+ [extracellular space] + Dodecanoate (n-C12:0) [extracellular space] + MNXM3 [cytosol_2] + MNXM727276 [cytosol_2] => MNXM1 [cytosol_2] + MNXM11 [cytosol_2] + MNXM728294 [cytosol_2] + MNXM1104435 [cytosol_2]
   Genes: HLX44_RS04150

6009. MNXR99149_e2
   H+ [extracellular space] + Tetradecenoate (n-C14:1) [extracellular space] + MNXM3 [cytosol_2] + MNXM727276 [cytosol_2] => MNXM1 [cytosol_2] + MNXM11 [cytosol_2] + MNXM728294 [cytosol_2] + MNXM2290 [cytosol_2]
   Genes: HLX44_RS04150

6010. MNXR191014_e2
   H+ [extracellular space] + Hexadecenoate (n-C16:1) [extracellular space] + MNXM3 [cytosol_2] + MNXM727276 [cytosol_2] => MNXM1 [cytosol_2] + MNXM11 [cytosol_2] + MNXM728294 [cytosol_2] + MNXM1106135 [cytosol_2]
   Genes: HLX44_RS04150

6011. MNXR153275_c2
   H+ [extracellular space] + MNXM736618 [cytosol_2] => chromate [extracellular space] + MNXM1 [cytosol_2]
   Genes: HLX44_RS15720

6012. MNXR97029_e6
   MNXM738068 [cytosol_6] => L-Cysteine [extracellular space]
   Genes: HLX48_RS13935

6013. MNXR146218_c2
   H+ [extracellular space] + MNXM1108339 [extracellular space] => MNXM1 [cytosol_2] + MNXM1108339 [cytosol_2]
   Genes: HLX44_RS11325

6014. MNXR146218_e5
   H+ [extracellular space] + MNXM1108339 [extracellular space] => MNXM1 [cytosol_5] + MNXM1108339 [cytosol_5]
   Genes: HLX47_RS08265

6015. MNXR146218_e1
   H+ [extracellular space] + MNXM1108339 [extracellular space] => MNXM1 [cytosol_1] + MNXM1108339 [cytosol_1]
   Genes: HLX43_13930

6016. MNXR146218_e12
   H+ [extracellular space] + MNXM1108339 [extracellular space] => MNXM1 [cytosol_12] + MNXM1108339 [cytosol_12]
   Genes: HLV32_RS02170 or HLV32_RS05230

6017. MNXR146218_e11
   H+ [extracellular space] + MNXM1108339 [extracellular space] => MNXM1 [cytosol_11] + MNXM1108339 [cytosol_11]

6018. MNXR95498_e6
   MNXM1692 [extracellular space] + MNXM3 [cytosol_6] + H2O [cytosol_6] => MNXM1 [cytosol_6] + MNXM40333 [cytosol_6] + MNXM9 [cytosol_6] + MNXM1692 [cytosol_6]
   Genes: HLX48_RS04550 or HLX48_RS09725 or (HLX48_RS08700 and HLX48_RS08695 and HLX48_RS08705)

6019. MNXR190642_e6
   D-Alanyl-D-alanine [extracellular space] + MNXM3 [cytosol_6] + H2O [cytosol_6] => MNXM1 [cytosol_6] + MNXM40333 [cytosol_6] + MNXM9 [cytosol_6] + MNXM1104679 [cytosol_6]
   Genes: (HLX48_RS07510 and HLX48_RS07515) or (HLX48_RS07500 and HLX48_RS07505 and HLX48_RS07515) or (HLX48_RS07495 and HLX48_RS07500 and HLX48_RS07510 and HLX48_RS07515)

6020. MNXR154531_e6
   MNXM1092537 [extracellular space] + MNXM3 [cytosol_6] + H2O [cytosol_6] => MNXM1 [cytosol_6] + MNXM40333 [cytosol_6] + MNXM9 [cytosol_6] + MNXM1092537 [cytosol_6]
   Genes: HLX48_RS09935

6021. MNXR174968_e6
   L-alanine-L-glutamate [extracellular space] + MNXM3 [cytosol_6] + H2O [cytosol_6] => MNXM1 [cytosol_6] + MNXM40333 [cytosol_6] + MNXM9 [cytosol_6] + MNXM4026 [cytosol_6]
   Genes: HLX48_RS07500 and HLX48_RS07505 and HLX48_RS07515

6022. MNXR154534_e6
   MNXM1092540 [extracellular space] + MNXM3 [cytosol_6] + H2O [cytosol_6] => MNXM1 [cytosol_6] + MNXM40333 [cytosol_6] + MNXM9 [cytosol_6] + MNXM1092540 [cytosol_6]
   Genes: HLX48_RS09935

6023. MNXR154537_e6
   L alaninylhistidine [extracellular space] + MNXM3 [cytosol_6] + H2O [cytosol_6] => MNXM1 [cytosol_6] + MNXM40333 [cytosol_6] + MNXM9 [cytosol_6] + MNXM1092541 [cytosol_6]
   Genes: HLX48_RS07500 and HLX48_RS07505 and HLX48_RS07515

6024. MNXR154539_e6
   MNXM1092538 [extracellular space] + MNXM3 [cytosol_6] + H2O [cytosol_6] => MNXM1 [cytosol_6] + MNXM40333 [cytosol_6] + MNXM9 [cytosol_6] + MNXM1092538 [cytosol_6]
   Genes: HLX48_RS09935

6025. MNXR154540_e6
   L alaninylleucine [extracellular space] + MNXM3 [cytosol_6] + H2O [cytosol_6] => MNXM1 [cytosol_6] + MNXM40333 [cytosol_6] + MNXM9 [cytosol_6] + MNXM1092542 [cytosol_6]
   Genes: HLX48_RS07500 and HLX48_RS07505 and HLX48_RS07515

6026. MNXR154541_e6
   MNXM1092539 [extracellular space] + MNXM3 [cytosol_6] + H2O [cytosol_6] => MNXM1 [cytosol_6] + MNXM40333 [cytosol_6] + MNXM9 [cytosol_6] + MNXM1092539 [cytosol_6]
   Genes: HLX48_RS09935

6027. MNXR154545_e6
   L alaninylthreonine [extracellular space] + MNXM3 [cytosol_6] + H2O [cytosol_6] => MNXM1 [cytosol_6] + MNXM40333 [cytosol_6] + MNXM9 [cytosol_6] + MNXM1092543 [cytosol_6]
   Genes: HLX48_RS07500 and HLX48_RS07505 and HLX48_RS07515

6028. MNXR154547_e6
   MNXM1092536 [extracellular space] + MNXM3 [cytosol_6] + H2O [cytosol_6] => MNXM1 [cytosol_6] + MNXM40333 [cytosol_6] + MNXM9 [cytosol_6] + MNXM1092536 [cytosol_6]
   Genes: HLX48_RS09935

6029. MNXR154548_e6
   L alaninyltryptophan [extracellular space] + MNXM3 [cytosol_6] + H2O [cytosol_6] => MNXM1 [cytosol_6] + MNXM40333 [cytosol_6] + MNXM9 [cytosol_6] + MNXM1092544 [cytosol_6]
   Genes: HLX48_RS07500 and HLX48_RS07505 and HLX48_RS07515

6030. MNXR155042_e6
   MNXM726951 [extracellular space] + MNXM3 [cytosol_6] + H2O [cytosol_6] => MNXM1 [cytosol_6] + MNXM40333 [cytosol_6] + MNXM9 [cytosol_6] + MNXM726951 [cytosol_6]
   Genes: HLX48_RS07500 and HLX48_RS07505 and HLX48_RS07515

6031. MNXR96656_e6
   Cys Gly [extracellular space] + MNXM3 [cytosol_6] + H2O [cytosol_6] => MNXM1 [cytosol_6] + MNXM40333 [cytosol_6] + MNXM9 [cytosol_6] + MNXM683 [cytosol_6]
   Genes: (HLX48_RS07510 and HLX48_RS07515) or (HLX48_RS07500 and HLX48_RS07505 and HLX48_RS07515) or (HLX48_RS07495 and HLX48_RS07500 and HLX48_RS07510 and HLX48_RS07515)

6032. MNXR97146_e6
   MNXM3 [cytosol_6] + H2O [cytosol_6] + MNXM529 [extracellular space] => MNXM1 [cytosol_6] + MNXM40333 [cytosol_6] + MNXM9 [cytosol_6] + MNXM529 [cytosol_6]
   Genes: HLX48_RS02605

6033. MNXR97467_e6
   Ala L asp L [extracellular space] + MNXM3 [cytosol_6] + H2O [cytosol_6] => MNXM1 [cytosol_6] + MNXM40333 [cytosol_6] + MNXM9 [cytosol_6] + MNXM40494 [cytosol_6]
   Genes: HLX48_RS07510 or HLX48_RS09935

6034. MNXR97468_e6
   Gly glu L C7H11N2O5 [extracellular space] + MNXM3 [cytosol_6] + H2O [cytosol_6] => MNXM1 [cytosol_6] + MNXM40333 [cytosol_6] + MNXM9 [cytosol_6] + MNXM8667 [cytosol_6]
   Genes: HLX48_RS07510 or HLX48_RS09935

6035. MNXR97470_e6
   Met L ala L C8H16N2O3S [extracellular space] + MNXM3 [cytosol_6] + H2O [cytosol_6] => MNXM1 [cytosol_6] + MNXM40333 [cytosol_6] + MNXM9 [cytosol_6] + MNXM8868 [cytosol_6]
   Genes: HLX48_RS07510 or HLX48_RS09935

6036. MNXR152138_e6
   Gly asp L C6H9N2O5 [extracellular space] + MNXM3 [cytosol_6] + H2O [cytosol_6] => MNXM1 [cytosol_6] + MNXM40333 [cytosol_6] + MNXM9 [cytosol_6] + MNXM731368 [cytosol_6]
   Genes: HLX48_RS07510 or HLX48_RS09935

6037. MNXR97472_e6
   Gly pro L C7H12N2O3 [extracellular space] + MNXM3 [cytosol_6] + H2O [cytosol_6] => MNXM1 [cytosol_6] + MNXM40333 [cytosol_6] + MNXM9 [cytosol_6] + MNXM8670 [cytosol_6]
   Genes: HLX48_RS07510 or HLX48_RS09935

6038. MNXR97474_e6
   Ala L glu L C8H13N2O5 [extracellular space] + MNXM3 [cytosol_6] + H2O [cytosol_6] => MNXM1 [cytosol_6] + MNXM40333 [cytosol_6] + MNXM9 [cytosol_6] + MNXM8263 [cytosol_6]
   Genes: HLX48_RS07510 or HLX48_RS09935

6039. MNXR97479_e6
   Gly asn L C6H11N3O4 [extracellular space] + MNXM3 [cytosol_6] + H2O [cytosol_6] => MNXM1 [cytosol_6] + MNXM40333 [cytosol_6] + MNXM9 [cytosol_6] + MNXM8664 [cytosol_6]
   Genes: HLX48_RS07510 or HLX48_RS09935

6040. MNXR155847_e6
   N,N-Dimethylglycine [extracellular space] + MNXM3 [cytosol_6] + H2O [cytosol_6] => MNXM1 [cytosol_6] + MNXM40333 [cytosol_6] + MNXM9 [cytosol_6] + MNXM464 [cytosol_6]
   Genes: HLX48_RS04795

6041. MNXR153396_e6
   Deoxyribose [extracellular space] + MNXM3 [cytosol_6] + H2O [cytosol_6] => MNXM1 [cytosol_6] + MNXM40333 [cytosol_6] + MNXM9 [cytosol_6] + MNXM731178 [cytosol_6]
   Genes: HLX48_RS12370

6042. MNXR188086_e6
   MNXM1101175 [extracellular space] + MNXM3 [cytosol_6] + H2O [cytosol_6] => MNXM1 [cytosol_6] + MNXM40333 [cytosol_6] + MNXM9 [cytosol_6] + MNXM1101175 [cytosol_6]
   Genes: HLX48_RS13490 and HLX48_RS13495 and HLX48_RS13500 and HLX48_RS13505

6043. MNXR190998_e6
   H+ [extracellular space] + Decanoate (n-C10:0) [extracellular space] + MNXM3 [cytosol_6] + MNXM727276 [cytosol_6] => MNXM1 [cytosol_6] + MNXM11 [cytosol_6] + MNXM728294 [cytosol_6] + MNXM1092836 [cytosol_6]
   Genes: HLX48_RS00875 or HLX48_RS00945

6044. MNXR191002_e6
   H+ [extracellular space] + Dodecanoate (n-C12:0) [extracellular space] + MNXM3 [cytosol_6] + MNXM727276 [cytosol_6] => MNXM1 [cytosol_6] + MNXM11 [cytosol_6] + MNXM728294 [cytosol_6] + MNXM1104435 [cytosol_6]
   Genes: HLX48_RS00875 or HLX48_RS00945

6045. MNXR99149_e6
   H+ [extracellular space] + Tetradecenoate (n-C14:1) [extracellular space] + MNXM3 [cytosol_6] + MNXM727276 [cytosol_6] => MNXM1 [cytosol_6] + MNXM11 [cytosol_6] + MNXM728294 [cytosol_6] + MNXM2290 [cytosol_6]
   Genes: HLX48_RS00875 or HLX48_RS00945

6046. MNXR191014_e6
   H+ [extracellular space] + Hexadecenoate (n-C16:1) [extracellular space] + MNXM3 [cytosol_6] + MNXM727276 [cytosol_6] => MNXM1 [cytosol_6] + MNXM11 [cytosol_6] + MNXM728294 [cytosol_6] + MNXM1106135 [cytosol_6]
   Genes: HLX48_RS00875 or HLX48_RS00945

6047. MNXR157250_e6
   H+ [extracellular space] + Vaccenic acid [extracellular space] + MNXM3 [cytosol_6] + MNXM727276 [cytosol_6] => MNXM1 [cytosol_6] + MNXM11 [cytosol_6] + MNXM728294 [cytosol_6] + MNXM4868 [cytosol_6]
   Genes: HLX48_RS00875 or HLX48_RS00945

6048. MNXR157251_e6
   H+ [extracellular space] + Petroselaidic acid [extracellular space] + MNXM3 [cytosol_6] + MNXM727276 [cytosol_6] => MNXM1 [cytosol_6] + MNXM11 [cytosol_6] + MNXM728294 [cytosol_6] + MNXM1094074 [cytosol_6]
   Genes: HLX48_RS00875 or HLX48_RS00945

6049. MNXR123407_e6
   H+ [extracellular space] + Octadecenoate (n-C18:1) [extracellular space] + MNXM3 [cytosol_6] + MNXM727276 [cytosol_6] => MNXM1 [cytosol_6] + MNXM11 [cytosol_6] + MNXM728294 [cytosol_6] + MNXM1105956 [cytosol_6]
   Genes: HLX48_RS00875 or HLX48_RS00945

6050. MNXR96797_e2
   Chloride [extracellular space] => MNXM735978 [cytosol_2]

6051. MNXR96796_c2_r
   H+ [extracellular space] + 2 MNXM735978 [cytosol_2] => 2 Chloride [extracellular space] + MNXM1 [cytosol_2]
   Genes: HLX44_RS00525 or HLX44_RS05040 or HLX44_RS10390 or HLX44_RS13765 or HLX44_RS14460 or HLX44_RS14440 or HLX44_RS17450 or HLX44_RS22860

6052. MNXR96797_e5
   Chloride [extracellular space] => MNXM735978 [cytosol_5]

6053. MNXR96797_e1
   Chloride [extracellular space] => MNXM735978 [cytosol_1]
   Genes: HLX43_11475

6054. MNXR96796_e1
   H+ [extracellular space] + 2 MNXM735978 [cytosol_1] => 2 Chloride [extracellular space] + MNXM1 [cytosol_1]
   Genes: HLX43_15675

6055. MNXR96797_e12
   Chloride [extracellular space] => MNXM735978 [cytosol_12]
   Genes: HLV32_RS08315

6056. MNXR96796_e12
   H+ [extracellular space] + 2 MNXM735978 [cytosol_12] => 2 Chloride [extracellular space] + MNXM1 [cytosol_12]

6057. MNXR96797_e10
   Chloride [extracellular space] => MNXM735978 [cytosol_10]

6058. MNXR96797_e13
   Chloride [extracellular space] => MNXM735978 [cytosol_13]

6059. MNXR96796_e13
   H+ [extracellular space] + 2 MNXM735978 [cytosol_13] => 2 Chloride [extracellular space] + MNXM1 [cytosol_13]
   Genes: HLV40_RS07910

6060. MNXR96797_e8
   Chloride [extracellular space] => MNXM735978 [cytosol_8]
   Genes: HLX50_20570

6061. MNXR96796_e8
   H+ [extracellular space] + 2 MNXM735978 [cytosol_8] => 2 Chloride [extracellular space] + MNXM1 [cytosol_8]
   Genes: HLX50_20570

6062. MNXR96797_e9
   Chloride [extracellular space] => MNXM735978 [cytosol_9]
   Genes: HLX52_10300

6063. MNXR96796_e9
   H+ [extracellular space] + 2 MNXM735978 [cytosol_9] => 2 Chloride [extracellular space] + MNXM1 [cytosol_9]
   Genes: HLX52_10300

6064. MNXR96797_e11
   Chloride [extracellular space] => MNXM735978 [cytosol_11]

6065. MNXR96796_e11
   H+ [extracellular space] + 2 MNXM735978 [cytosol_11] => 2 Chloride [extracellular space] + MNXM1 [cytosol_11]
   Genes: HRD57_06135

6066. MNXR96797_e9_r
   MNXM735978 [cytosol_9] => Chloride [extracellular space]
   Genes: HLX52_10300

6067. MNXR96797_e8_r
   MNXM735978 [cytosol_8] => Chloride [extracellular space]
   Genes: HLX50_20570

6068. MNXR96797_e1_r
   MNXM735978 [cytosol_1] => Chloride [extracellular space]

6069. MNXR104805_c12
   2 H+ [extracellular space] + MNXM10 [cytosol_12] + MNXM5 [cytosol_12] => 2 MNXM1 [cytosol_12] + MNXM8 [cytosol_12] + MNXM738702 [cytosol_12]
   Genes: HLV40_RS08405 and HLV40_RS03100 and HLV40_RS04325

6070. TRANS-RXNBWI-115637.ce.maizeexp.CYS_CYS
   H+ [cytosol_14] + L-Cysteine [cytosol_14] => H+ [extracellular space] + L-Cysteine [extracellular space]
   Genes: HLV39_RS00710

6071. export_MNXM733435_6
   MNXM733435 [cytosol_6] => MNXM733435 [extracellular space]

6072. MNXR103387_e6
   Pyruvate [extracellular space] + Sodium [extracellular space] => MNXM27 [cytosol_6] + MNXM23 [cytosol_6]
   Genes: HLX48_RS03415

6073. MNXR103385_e2
   H+ [extracellular space] + Pyruvate [extracellular space] => MNXM1 [cytosol_2] + MNXM23 [cytosol_2]

6074. MNXR103387_e1
   Pyruvate [extracellular space] + Sodium [extracellular space] => MNXM23 [cytosol_1] + MNXM27 [cytosol_1]

6075. MNXR103385_c1
   H+ [extracellular space] + Pyruvate [extracellular space] => MNXM1 [cytosol_1] + MNXM23 [cytosol_1]
   Genes: HLX43_04355 or HLX43_05430 or HLX43_14370

6076. MNXR103385_e10
   H+ [extracellular space] + Pyruvate [extracellular space] => MNXM1 [cytosol_10] + MNXM23 [cytosol_10]
   Genes: HLX51_02650

6077. MNXR103387_e10
   Pyruvate [extracellular space] + Sodium [extracellular space] => MNXM23 [cytosol_10] + MNXM27 [cytosol_10]
   Genes: HLX51_09645

6078. MNXR103385_e13
   H+ [extracellular space] + Pyruvate [extracellular space] => MNXM1 [cytosol_13] + MNXM23 [cytosol_13]
   Genes: HLV40_RS02080

6079. MNXR103387_e13
   Pyruvate [extracellular space] + Sodium [extracellular space] => MNXM23 [cytosol_13] + MNXM27 [cytosol_13]
   Genes: HLV40_RS02080

6080. MNXR103385_e8
   H+ [extracellular space] + Pyruvate [extracellular space] => MNXM1 [cytosol_8] + MNXM23 [cytosol_8]
   Genes: HLX50_11110

6081. MNXR103387_e8
   Pyruvate [extracellular space] + Sodium [extracellular space] => MNXM27 [cytosol_8] + MNXM23 [cytosol_8]
   Genes: HLX50_11110

6082. MNXR103385_e9
   H+ [extracellular space] + Pyruvate [extracellular space] => MNXM1 [cytosol_9] + MNXM23 [cytosol_9]
   Genes: HLX52_04595

6083. MNXR103387_e9
   Pyruvate [extracellular space] + Sodium [extracellular space] => MNXM27 [cytosol_9] + MNXM23 [cytosol_9]
   Genes: HLX52_04595

6084. MNXR190529_e1
   N-Acetyl-D-glucosamine [extracellular space] + MNXM73 [cytosol_1] => MNXM23 [cytosol_1] + MNXM1105999 [cytosol_1]
   Genes: HLX43_09620

6085. MNXR190535_e1
   N-Acetyl-D-mannosamine [extracellular space] + MNXM73 [cytosol_1] => MNXM23 [cytosol_1] + MNXM1105998 [cytosol_1]
   Genes: HLX43_02310 or HLX43_02315 or HLX43_02735 or HLX43_05135 or HLX43_06705

6086. MNXR153015_e1
   Arbutin C12H16O7 [extracellular space] + MNXM73 [cytosol_1] => MNXM23 [cytosol_1] + MNXM2806 [cytosol_1]
   Genes: HLX43_06585

6087. MNXR190253_e1
   D-Fructose [extracellular space] + MNXM73 [cytosol_1] => MNXM23 [cytosol_1] + MNXM1104787 [cytosol_1]
   Genes: HLX43_12300 or HLX43_15965 or (HLX43_12535 and HLX43_12540 and HLX43_12545)

6088. MNXR182405_e1
   D-Fructose [extracellular space] + MNXM73 [cytosol_1] => MNXM23 [cytosol_1] + MNXM1107898 [cytosol_1]
   Genes: HLX43_07120

6089. MNXR100018_e1
   Galactitol [extracellular space] + MNXM73 [cytosol_1] => MNXM23 [cytosol_1] + MNXM731248 [cytosol_1]

6090. MNXR188093_e1
   D-Glucosamine [extracellular space] + MNXM73 [cytosol_1] => MNXM23 [cytosol_1] + MNXM1104065 [cytosol_1]
   Genes: HLX43_00995

6091. MNXR192038_e1
   D-Sorbitol [extracellular space] + MNXM73 [cytosol_1] => MNXM23 [cytosol_1] + MNXM1104463 [cytosol_1]
   Genes: HLX43_11365

6092. export_MNXM1108018_2
   MNXM1108018 [cytosol_2] => Hydrogen [extracellular space]

6093. MNXR101950_e8_r
   MNXM729302 [cytosol_8] => Ammonium [extracellular space]
   Genes: HLX50_04530

6094. MNXR190642_e4
   D-Alanyl-D-alanine [extracellular space] + H2O [cytosol_4] + MNXM3 [cytosol_4] => MNXM1 [cytosol_4] + MNXM9 [cytosol_4] + MNXM40333 [cytosol_4] + MNXM1104679 [cytosol_4]
   Genes: HLX46_RS05575 or HLX46_RS13095 or (HLX46_RS01605 and HLX46_RS07680) or (HLX46_RS05575 and HLX46_RS07680) or (HLX46_RS13095 and HLX46_RS14010) or (HLX46_RS01605 and HLX46_RS01615 and HLX46_RS07680) or (HLX46_RS12970 and HLX46_RS13095 and HLX46_RS14010)

6095. MNXR154531_e4
   MNXM1092537 [extracellular space] + H2O [cytosol_4] + MNXM3 [cytosol_4] => MNXM1 [cytosol_4] + MNXM9 [cytosol_4] + MNXM40333 [cytosol_4] + MNXM1092537 [cytosol_4]
   Genes: HLX46_RS03405

6096. MNXR174968_e4
   L-alanine-L-glutamate [extracellular space] + H2O [cytosol_4] + MNXM3 [cytosol_4] => MNXM1 [cytosol_4] + MNXM9 [cytosol_4] + MNXM40333 [cytosol_4] + MNXM4026 [cytosol_4]
   Genes: (HLX46_RS01605 and HLX46_RS07680) or (HLX46_RS01605 and HLX46_RS01615 and HLX46_RS07680)

6097. MNXR154534_e4
   MNXM1092540 [extracellular space] + H2O [cytosol_4] + MNXM3 [cytosol_4] => MNXM1 [cytosol_4] + MNXM9 [cytosol_4] + MNXM40333 [cytosol_4] + MNXM1092540 [cytosol_4]
   Genes: HLX46_RS03405

6098. MNXR154537_e4
   L alaninylhistidine [extracellular space] + H2O [cytosol_4] + MNXM3 [cytosol_4] => MNXM1 [cytosol_4] + MNXM9 [cytosol_4] + MNXM40333 [cytosol_4] + MNXM1092541 [cytosol_4]
   Genes: (HLX46_RS01605 and HLX46_RS07680) or (HLX46_RS01605 and HLX46_RS01615 and HLX46_RS07680)

6099. MNXR154539_e4
   MNXM1092538 [extracellular space] + H2O [cytosol_4] + MNXM3 [cytosol_4] => MNXM1 [cytosol_4] + MNXM9 [cytosol_4] + MNXM40333 [cytosol_4] + MNXM1092538 [cytosol_4]
   Genes: HLX46_RS03405

6100. MNXR154540_e4
   L alaninylleucine [extracellular space] + H2O [cytosol_4] + MNXM3 [cytosol_4] => MNXM1 [cytosol_4] + MNXM9 [cytosol_4] + MNXM40333 [cytosol_4] + MNXM1092542 [cytosol_4]
   Genes: (HLX46_RS01605 and HLX46_RS07680) or (HLX46_RS01605 and HLX46_RS01615 and HLX46_RS07680)

6101. MNXR154541_e4
   MNXM1092539 [extracellular space] + H2O [cytosol_4] + MNXM3 [cytosol_4] => MNXM1 [cytosol_4] + MNXM9 [cytosol_4] + MNXM40333 [cytosol_4] + MNXM1092539 [cytosol_4]
   Genes: HLX46_RS03405

Subsystem: Transport